methylglyoxal degradation I in an organism or community that the file does not name
Subsystem of ViNE_precursor (diCenzo-GC/ViNE_Reconstruction), a genome-scale metabolic model of an organism or community that the file does not name. It holds 5 reactions and 10 genes.

- NoduleI_Quinones + NoduleI_D-LACTATE → NoduleI_PYRUVATE + NoduleI_Reduced-Quinones in the M. DLACTDEHYDROGFAD-RXN, encoded by NoduleI_MtrunA17Chr7g0268101 or NoduleI_MtrunA17Chr7g0268111.
- NoduleIId_Quinones + NoduleIId_D-LACTATE → NoduleIId_PYRUVATE + NoduleIId_Reduced-Quinones in the M. DLACTDEHYDROGFAD-RXN, encoded by NoduleIId_MtrunA17Chr7g0268101 or NoduleIId_MtrunA17Chr7g0268111.
- NoduleIIp_Quinones + NoduleIIp_D-LACTATE → NoduleIIp_PYRUVATE + NoduleIIp_Reduced-Quinones in the M. DLACTDEHYDROGFAD-RXN, encoded by NoduleIIp_MtrunA17Chr7g0268101 or NoduleIIp_MtrunA17Chr7g0268111.
- NoduleIZ_Quinones + NoduleIZ_D-LACTATE → NoduleIZ_PYRUVATE + NoduleIZ_Reduced-Quinones in the M. DLACTDEHYDROGFAD-RXN, encoded by NoduleIZ_MtrunA17Chr7g0268101 or NoduleIZ_MtrunA17Chr7g0268111.
- NoduleIII_Quinones + NoduleIII_D-LACTATE → NoduleIII_PYRUVATE + NoduleIII_Reduced-Quinones in the M. DLACTDEHYDROGFAD-RXN, encoded by NoduleIII_MtrunA17Chr7g0268101 or NoduleIII_MtrunA17Chr7g0268111.

Genes: NoduleI_MtrunA17Chr7g0268101, NoduleI_MtrunA17Chr7g0268111, NoduleIId_MtrunA17Chr7g0268101, NoduleIId_MtrunA17Chr7g0268111, NoduleIIp_MtrunA17Chr7g0268101, NoduleIIp_MtrunA17Chr7g0268111, NoduleIZ_MtrunA17Chr7g0268101, NoduleIZ_MtrunA17Chr7g0268111, NoduleIII_MtrunA17Chr7g0268101, NoduleIII_MtrunA17Chr7g0268111